Path2Models BMID000000140876: Fluorobenzoate degradation
Organism: Amycolatopsis mediterranei S699
3 reactions and 6 genes.
The model assigns no subsystems; reactions are grouped by the KEGG pathway of their KEGG reaction, so a group may be only a fragment of its pathway. Arrows are two-way because the pipeline did not curate directions.

1. 5-fluoromuconolactone lactonohydrolase, EC 3.1.1.45
   H2O + 5-Fluoromuconolactone ⇌ 2 H(+) + maleylacetate + fluoride  (intracellular)
   Genes: RAM_RS01375 [RAM_01380] or RAM_RS23350 [RAM_23685] or RAM_RS25125 [RAM_25505] or RAM_RS35200 [RAM_35915] or RAM_RS46115 [RAM_46980]
   KEGG R08120

2. 4-fluoromuconolactone lactonohydrolase, EC 3.1.1.45
   H2O + 4-Fluoromuconolactone ⇌ 2 H(+) + maleylacetate + fluoride  (intracellular)
   Genes: RAM_RS01375 [RAM_01380] or RAM_RS23350 [RAM_23685] or RAM_RS25125 [RAM_25505] or RAM_RS35200 [RAM_35915] or RAM_RS46115 [RAM_46980]
   KEGG R08121

3. 4-fluoromuconolactone lyase (decyclizing), EC 5.5.1.1
   H(+) + 3-Fluoro-cis,cis-muconate ⇌ 4-Fluoromuconolactone  (intracellular)
   Genes: RAM_RS25445 [RAM_25825]
   KEGG R08116

Genes: RAM_RS01375, RAM_RS23350, RAM_RS25125, RAM_RS35200, RAM_RS46115, RAM_RS25445